One subsystem of 463025.4 (emmamglass/ProbioticsAndWomensHealth), a genome-scale metabolic model of Bordetella bronchialis: 4 reactions and 16 genes.
The model file names no subsystems; reactions are grouped by the subsystem or pathway that their identifiers have in BiGG, VMH, KEGG or MetaCyc, so a group may be only a fragment of its pathway.
Gene identifiers with a prefix, such as bbro:BAU06_19385, appear to be sequence matches in KEGG and can belong to other species.

- ATP + Acetate <=> Acetylphosphate + ADP in the cytosol. Acetate Kinase (Ec:2.7.2.1) (EC 2.7.2.15), encoded by bbro:BAU06_19385 or bbro:BAU06_24330 or achr:C2U31_11105.
- Phosphate + Acetyl-CoA <=> CoA + Acetylphosphate in the cytosol. Acetyl-Coa:Phosphate Acetyltransferase (EC 2.3.1.8), encoded by bbro:BAU06_24325.
- Taurine + (5-L-Glutamyl)-peptide <=> 5-Glutamyl-taurine + Peptide in the cytosol. (5-L-Glutamyl)-Peptide:Taurine 5-Glutamyltransferase (EC 2.3.2.2), encoded by bbro:BAU06_12150 or bbro:BAU06_15055 or bbro:BAU06_11935 or bbro:BAU06_04525 or bbro:BAU06_18790 or bbro:BAU06_01405 or bbro:BAU06_20560.
- O2 + 2-Oxoglutarate + Taurine => Aminoacetaldehyde + CO2 + Succinate + Sulfite in the cytosol. Taurine, 2-oxoglutarate:O2 oxidoreductase (sulfite-forming) (EC 1.14.11.17), encoded by bbro:BAU06_02350 or bbro:BAU06_00090 or bbro:BAU06_13100 or bbro:BAU06_04045 or bbro:BAU06_09815.

Subsystem: Taurine and hypotaurine metabolism